Glyoxylate and dicarboxylate metabolism in Acinetobacter baumannii NIPH 201
Subsystem of AGORA2 Acinetobacter baumannii NIPH 201, a genome-scale metabolic model of Acinetobacter baumannii NIPH 201, version 2.01. It holds 14 reactions and 15 genes.

- Formamide + H2O => Formate + Ammonium in the cytosol. formamidase (EC 3.5.1.49), no gene assigned.
- Formate + NAD+ => CO2 + NADH in the cytosol. Formate Dehydrogenase (EC 1.2.1.2), encoded by F922_RS08640. Rhea 15988; KEGG R00519; MetaNetX MNXR99475.
- Oxidized ferredoxin + 2 L-glutamate <=> 2-Oxoglutarate + Reduced ferredoxin + L-glutamine in the cytosol. glu-L[c]:ferredoxin oxidoreductase (transaminating) (EC 1.4.7.1), encoded by 1217630.3.1422_5.peg. MetaNetX MNXR35431.
- CoA + H+ + L-malate <=> Acetyl-CoA + glyoxylate + H2O in the cytosol. Glyoxylate synthase, reversible (EC 2.3.3.9), encoded by 1217630.3.1985_45.peg. MetaNetX MNXR3388.
- glyoxylate + H2O + NAD+ => 2 H+ + NADH + oxalate(2-) in the cytosol. Glyoxylate Oxidase, encoded by F922_RS18010 or F922_RS17260 or F922_RS09440 or F922_RS20555 or F922_RS12950 or F922_RS11280. MetaNetX MNXR100304.
- glyoxylate + H+ + NADH => glycolate + NAD+ in the cytosol. Glycolate dehydrogenase (NAD) (EC 1.1.1.26), encoded by F922_RS10425 and F922_RS10425. MetaNetX MNXR2759.
- glyoxylate + H+ + NADPH => glycolate + NADP+ in the cytosol. Glycolate Dehydrogenase (NADP) (EC 1.1.1.79), encoded by F922_RS10425 and F922_RS10425. Rhea 10995; KEGG R00465; MetaNetX MNXR100332.
- 3-hydroxypyruvate <=> 2-Hydroxy-3-oxopropanoate in the cytosol. hydroxypyruvate isomerase (EC 5.3.1.22), encoded by F922_RS19865. MetaNetX MNXR3014.
- 2-Hydroxy-3-oxopropanoate + H+ + NADH => D-glycerate + NAD+ in the cytosol. tartronate semialdehyde reductase irreversible, encoded by F922_RS13180.
- H+ + L-tartrate <=> CO2 + D-glycerate in the cytosol. (R,R)-tartrate carboxy-lyase (D-glycerate-forming) (EC 4.1.1.73), encoded by F922_RS18580 and F922_RS18580. MetaNetX MNXR93735.
- 2-Hydroxy-3-oxopropanoate + H+ + NADPH <=> D-glycerate + NADP+ in the cytosol. tartronate semialdehyde reductase, NADP (EC 1.1.1.60), encoded by F922_RS13180. MetaNetX MNXR6034.
- 2-phosphonatoglycolate(3-) + H2O => glycolate + phosphate in the cytosol. Phosphoglycolate Phosphatase (EC 3.1.3.18), encoded by F922_RS21535 or F922_RS18710. MetaNetX MNXR4193.
- NAD+ + L-tartrate <=> H+ + NADH + Oxaloglycolate in the cytosol. tartrate dehydrogenase (EC 1.1.1.93), encoded by F922_RS18580 and F922_RS18580. MetaNetX MNXR93883.
- NAD+ + meso-Tartrate <=> H+ + NADH + Oxaloglycolate in the cytosol. meso-Tartaric acid:NAD+ oxidoreductase (EC 1.1.1.93), encoded by F922_RS18580 and F922_RS18580. MetaNetX MNXR7120.

Genes: F922_RS08640, 1217630.3.1422_5.peg, F922_RS18010, F922_RS17260, F922_RS09440, F922_RS20555, F922_RS12950, F922_RS11280, 1217630.3.1985_45.peg, F922_RS10425, F922_RS19865, F922_RS21535, F922_RS18710, F922_RS18580, F922_RS13180